AGORA2 Ruminococcaceae nov ERR1022483: Vitamin B12 metabolism
Organism: Ruminococcaceae nov ERR1022483
8 reactions and 2 genes.

1. Cobinamide adenyltransferase (CBIAT), EC 2.5.1.17
   ATP + Cobinamide + H+ <=> Adenosyl cobinamide + triphosphate(5-)  (cytosol)

2. Adenosyl cobinamide kinase (GTP) (ADOCBIK2), EC 2.7.1.156
   Adenosyl cobinamide + GTP => Adenosyl cobinamide phosphate + GDP + H+  (cytosol)

3. Adenosyl cobinamide phosphate guanyltransferase (ACBIPGT), EC 2.7.1.156
   Adenosyl cobinamide phosphate + GTP + H+ => Adenosine-GDP-cobinamide + Diphosphate  (cytosol)

4. Adenosylcobalamin 5-phosphate synthase (ADOCBLS), EC 3.1.3.73
   Adenosine-GDP-cobinamide + N1-(alpha-D-ribosyl)-5,6-dimethylbenzimidazole => Adenosylcobalamin + GMP + H+  (cytosol)

5. Oxygen Independent coproporphyrinogen-III oxidase (CPPPGO2), EC 1.3.99.22
   2 S-Adenosyl-L-methionine + Coproporphyrinogen III => 2 CO2 + 2 5-Deoxyadenosine + 2 L-methionine + Protoporphyrinogen IX  (cytosol)

6. alpha-ribazole 5-phosphate phosphatase (RZ5PP), EC 3.1.3.-
   N1-(5-Phospho-alpha-D-ribosyl)-5,6-dimethylbenzimidazole + H2O => phosphate + N1-(alpha-D-ribosyl)-5,6-dimethylbenzimidazole  (cytosol)
   Genes: ERR1022483.contigs.RAST.CDS.2383

7. S adenosyl L methionine uroporphyrinogen III C methyltransferase (UPP3MT3)
   S-Adenosyl-L-methionine + Uroporphyrinogen III <=> S-Adenosyl-L-homocysteine + H+ + Precorrin 1  (cytosol)
   Genes: ERR1022483.contigs.RAST.CDS.247

8. S adenosyl L methionine precorrin 1 C methyltransferase (P1CM)
   S-Adenosyl-L-methionine + Precorrin 1 <=> S-Adenosyl-L-homocysteine + dihydrosirohydrochlorin  (cytosol)
   Genes: ERR1022483.contigs.RAST.CDS.247

Genes: ERR1022483.contigs.RAST.CDS.247, ERR1022483.contigs.RAST.CDS.2383